One subsystem of SRR9205905.asm1 (Gibbons-Lab/2021_microbiome_course_data), a genome-scale metabolic model of an organism or community that the file does not name: 14 reactions and 18 genes.
The model file names no subsystems; reactions are grouped by the subsystem or pathway that their identifiers have in BiGG, VMH, KEGG or MetaCyc, so a group may be only a fragment of its pathway.

reaction | equation | compartment | EC | gene rule | PMID
(S)-alpha-hydroxyglutarate dehydrogenase | (S)-2-Hydroxyglutarate + Nicotinamide adenine dinucleotide <=> 2-Oxoglutarate + H+ + Nicotinamide adenine dinucleotide - reduced | cytosol | 1.1.1.272, 1.1.1.399 | k141_5_159 | -
D-serine dehydrogenase | Nicotinamide adenine dinucleotide phosphate + D-Serine <=> 2-Aminomalonate semialdehyde + H+ + Nicotinamide adenine dinucleotide phosphate - reduced | cytosol | - | k141_48_98 | -
L-serine dehydrogenase | Nicotinamide adenine dinucleotide phosphate + L-Serine <=> 2-Aminomalonate semialdehyde + H+ + Nicotinamide adenine dinucleotide phosphate - reduced | cytosol | 1.1.1.276 | k141_48_98 | -
Glycerate kinase | ATP + (R)-Glycerate => D-Glycerate 2-phosphate + ADP + H+ | cytosol | 2.7.1.165, 2.7.1.31 | - | -
Homoserine dehydrogenase  NADH   irreversible | L-Aspartate 4-semialdehyde + H+ + Nicotinamide adenine dinucleotide - reduced => L-Homoserine + Nicotinamide adenine dinucleotide | cytosol | 1.1.1.3 | k141_21_230 | -
Phosphoglycerate dehydrogenase | 3-Phospho-D-glycerate + Nicotinamide adenine dinucleotide => 3-Phosphohydroxypyruvate + H+ + Nicotinamide adenine dinucleotide - reduced | cytosol | 1.1.1.95 | k141_31_63 or k141_32_58 or k141_5_159 or k141_5_284 | -
Phosphoserine transaminase | 3-Phosphohydroxypyruvate + L-Glutamate => 2-Oxoglutarate + O-Phospho-L-serine | cytosol | 2.6.1.52 | k141_56_231 or k141_5_283 | -
Phosphoserine phosphatase (L-serine) | H2O + O-Phospho-L-serine => Phosphate + L-Serine | cytosol | 3.1.3.3 | k141_63_37 | -
Glycine hydroxymethyltransferase, reversible | L-Serine + 5,6,7,8-Tetrahydrofolate <=> Glycine + H2O + 5,10-Methylenetetrahydrofolate | cytosol | 2.1.2.1 | k141_45_204 or k141_5_500 | -
Glycine C-acetyltransferase | Acetyl-CoA + Glycine <=> L-2-Amino-3-oxobutanoate + Coenzyme A | cytosol | 2.3.1.29, 2.3.1.37 | k141_18_3 or k141_45_108 | -
L-serine deaminase | L-Serine => Ammonium + Pyruvate | cytosol | 4.3.1.15, 4.3.1.17, 4.3.1.19 | k141_49_105 | -
Phospho-L-serine phosphatase (periplasmic) | H2O + O-Phospho-L-serine => Phosphate + L-Serine | periplasm | 3.1.3.3 | k141_38_8 | -
D-serine deaminase | D-Serine => Ammonium + Pyruvate | cytosol | 4.3.1.18 | k141_49_105 | -
L-threonine dehydrogenase | Nicotinamide adenine dinucleotide + L-Threonine => L-2-Amino-3-oxobutanoate + H+ + Nicotinamide adenine dinucleotide - reduced | cytosol | 1.1.1.103 | k141_45_107 or k141_49_86 or k141_55_21 | -

Subsystem: Glycine and Serine Metabolism